Pathway: Biosynthesis of secondary metabolites - Ewingella americana (part 3 of 3)
KEGG pathway eame01110
Organism: Ewingella americana (Prokaryotes > Bacteria > Enterobacteria > Ewingella)
Derived from the reference map by orthology, which does not show that the pathway is active here.
Only part of this genome's gene assignments is listed here.

## Further reactions
  Phosphatidate <=> 1-Acyl-sn-glycerol 3-phosphate. Phosphatidate + CoA <=> 1-Acyl-sn-glycerol 3-phosphate + Acyl-CoA (R02241, EC 2.3.1.51). Catalysed by 1-acyl-sn-glycerol-3-phosphate acyltransferase: GXP68_02285.
  1,2-Diacyl-sn-glycerol <=> Phosphatidate. ATP + 1,2-Diacyl-sn-glycerol <=> ADP + Phosphatidate (R02240, EC 2.7.1.107). Catalysed by diacylglycerol kinase (ATP): GXP68_01785.
  Phosphatidylcholine <=> (9Z,12Z,15Z)-Octadecatrienoic acid. Phosphatidylcholine + H2O <=> 1-Acyl-sn-glycero-3-phosphocholine + (9Z,12Z,15Z)-Octadecatrienoic acid (R07859, EC 3.1.1.4). Catalysed by phospholipase A1/A2: pldA (GXP68_20225).
  Phosphatidylcholine <=> (9Z,12Z,15Z)-Octadecatrienoic acid. Phosphatidylcholine + H2O <=> 2-Acyl-sn-glycero-3-phosphocholine + (9Z,12Z,15Z)-Octadecatrienoic acid (R07860, EC 3.1.1.32). Catalysed by phospholipase A1/A2: pldA.
  ADP <=> ATP. ATP + NDP <=> ADP + Nucleoside triphosphate (R00331, EC 2.7.4.6). Catalysed by nucleoside-diphosphate kinase: ndk (GXP68_15585).
  L-Glutamate 5-semialdehyde <=> L-Glutamyl 5-phosphate. L-Glutamate 5-semialdehyde + Orthophosphate + NADP+ <=> L-Glutamyl 5-phosphate + NADPH + H+ (R03313, EC 1.2.1.41). Catalysed by glutamate-5-semialdehyde dehydrogenase: proA (GXP68_16090).
  N-Acetyl-L-glutamate 5-semialdehyde <=> N-Acetyl-L-glutamate 5-phosphate. N-Acetyl-L-glutamate 5-semialdehyde + Orthophosphate + NADP+ <=> N-Acetyl-L-glutamate 5-phosphate + NADPH + H+ (R03443, EC 1.2.1.38). Catalysed by N-acetyl-gamma-glutamyl-phosphate reductase: argC (GXP68_20580).
  S-Adenosylmethioninamine + Putrescine <=> Spermidine. S-Adenosylmethioninamine + Putrescine <=> 5'-Methylthioadenosine + Spermidine (R01920, EC 2.5.1.16). Catalysed by spermidine synthase: speE (GXP68_17285).
  sn-Glycerol 3-phosphate <=> Glycerone phosphate. sn-Glycerol 3-phosphate + NAD+ <=> Glycerone phosphate + NADH + H+ (R00842, EC 1.1.1.94). Catalysed by glycerol-3-phosphate dehydrogenase (NAD(P)+): gpsA (GXP68_20735).
  sn-Glycerol 3-phosphate <=> Glycerone phosphate. sn-Glycerol 3-phosphate + NADP+ <=> Glycerone phosphate + NADPH + H+ (R00844, EC 1.1.1.94). Catalysed by glycerol-3-phosphate dehydrogenase (NAD(P)+): gpsA.
  sn-Glycerol 3-phosphate <=> Glycerone phosphate. sn-Glycerol 3-phosphate + FAD <=> Glycerone phosphate + FADH2 (R00848, EC 1.1.5.3). Catalysed by glycerol-3-phosphate dehydrogenase: glpD (GXP68_00875).
  sn-Glycerol 3-phosphate <=> 1-Acyl-sn-glycerol 3-phosphate. sn-Glycerol 3-phosphate + Acyl-CoA <=> 1-Acyl-sn-glycerol 3-phosphate + CoA (R00851, EC 2.3.1.15). Catalysed by glycerol-3-phosphate O-acyltransferase: plsB (GXP68_01780).
  sn-Glycerol 3-phosphate <=> 1-Acyl-sn-glycerol 3-phosphate. Acyl phosphate + sn-Glycerol 3-phosphate <=> 1-Acyl-sn-glycerol 3-phosphate + Orthophosphate (R12241, EC 2.3.1.275). Catalysed by acyl phosphate:glycerol-3-phosphate acyltransferase: plsY (GXP68_02165).
  D-Ribulose 5-phosphate <=> D-Xylulose 5-phosphate (R01529, EC 5.1.3.1). Catalysed by ribulose-phosphate 3-epimerase: rpe (GXP68_01100), GXP68_02480.
  2-Polyprenyl-6-methoxy-1,4-benzoquinone <=> 2-Polyprenyl-3-methyl-6-methoxy-1,4-benzoquinone. 2-Polyprenyl-6-methoxy-1,4-benzoquinone + S-Adenosyl-L-methionine <=> 2-Polyprenyl-3-methyl-6-methoxy-1,4-benzoquinone + S-Adenosyl-L-homocysteine (R08774). Catalysed by demethylmenaquinone methyltransferase / 2-methoxy-6-polyprenyl-1,4-benzoquinol methylase: ubiE.
  2-Polyprenyl-3-methyl-6-methoxy-1,4-benzoquinone <=> 2-Polyprenyl-3-methyl-5-hydroxy-6-methoxy-1,4-benzoquinone. 2-Polyprenyl-3-methyl-6-methoxy-1,4-benzoquinone + Reduced acceptor + Oxygen <=> 2-Polyprenyl-3-methyl-5-hydroxy-6-methoxy-1,4-benzoquinone + Acceptor + H2O (R08775, EC 1.14.13.-). Catalysed by 3-demethoxyubiquinol 3-hydroxylase: ubiF.
  D-Fructose 6-phosphate <=> D-Fructose 1,6-bisphosphate. ATP + D-Fructose 6-phosphate <=> ADP + D-Fructose 1,6-bisphosphate (R00756, EC 2.7.1.11). Catalysed by 6-phosphofructokinase 1: pfkA (GXP68_20705).
  D-Fructose 1,6-bisphosphate <=> Glycerone phosphate + D-Glyceraldehyde 3-phosphate (R01068, EC 4.1.2.13). Catalysed by fructose-bisphosphate aldolase, class II: fbaA (GXP68_02880).
  D-Glyceraldehyde 3-phosphate <=> Glycerone phosphate (R01015, EC 5.3.1.1). Catalysed by triosephosphate isomerase (TIM): tpiA (GXP68_20695).
  D-Glyceraldehyde 3-phosphate <=> 3-Phospho-D-glyceroyl phosphate. D-Glyceraldehyde 3-phosphate + Orthophosphate + NAD+ <=> 3-Phospho-D-glyceroyl phosphate + NADH + H+ (R01061, EC 1.2.1.12). Catalysed by glyceraldehyde 3-phosphate dehydrogenase (phosphorylating): gapA (GXP68_09840), gap (GXP68_22125).
  D-Glyceraldehyde 3-phosphate + D-Fructose 6-phosphate <=> D-Erythrose 4-phosphate + D-Xylulose 5-phosphate. D-Fructose 6-phosphate + D-Glyceraldehyde 3-phosphate <=> D-Erythrose 4-phosphate + D-Xylulose 5-phosphate (R01067, EC 2.2.1.1). Catalysed by transketolase: tkt (GXP68_02865), tkt (GXP68_05705), GXP68_06635, GXP68_06640.
  D-Glyceraldehyde 3-phosphate + Sedoheptulose 7-phosphate <=> D-Xylulose 5-phosphate + D-Ribose 5-phosphate. Sedoheptulose 7-phosphate + D-Glyceraldehyde 3-phosphate <=> D-Ribose 5-phosphate + D-Xylulose 5-phosphate (R01641, EC 2.2.1.1). Catalysed by transketolase: tkt, GXP68_06635, GXP68_06640.
  D-Ribose 5-phosphate <=> 5-Phospho-alpha-D-ribose 1-diphosphate. ATP + D-Ribose 5-phosphate <=> AMP + 5-Phospho-alpha-D-ribose 1-diphosphate (R01049, EC 2.7.6.1). Catalysed by ribose-phosphate pyrophosphokinase: GXP68_09430.
  D-Ribose 5-phosphate <=> D-Ribulose 5-phosphate (R01056, EC 5.3.1.6). Catalysed by ribose 5-phosphate isomerase A: rpiA (GXP68_02915).
  D-Glyceraldehyde 3-phosphate + Sedoheptulose 7-phosphate <=> D-Erythrose 4-phosphate + D-Fructose 6-phosphate. Sedoheptulose 7-phosphate + D-Glyceraldehyde 3-phosphate <=> D-Erythrose 4-phosphate + D-Fructose 6-phosphate (R08575, EC 2.2.1.2). Catalysed by transaldolase: tal (GXP68_05715), tal (GXP68_17735).
  D-Fructose 6-phosphate <=> D-Fructose 1,6-bisphosphate. D-Fructose 1,6-bisphosphate + H2O <=> D-Fructose 6-phosphate + Orthophosphate (R00762, EC 3.1.3.11). Catalysed by fructose-1,6-bisphosphatase II: glpX (GXP68_20670); fructose-1,6-bisphosphatase I: fbp (GXP68_19310).
  2-Oxoadipate <=> Glutaryl-CoA. 2-Oxoadipate + CoA + NAD+ <=> Glutaryl-CoA + CO2 + NADH + H+ (R01933, EC 1.2.1.-). Catalysed by dihydrolipoyl dehydrogenase: lpdA; 2-oxoglutarate dehydrogenase E2 component (dihydrolipoamide succinyltransferase): odhB.
  Indole <=> L-Tryptophan. L-Serine + Indole <=> L-Tryptophan + H2O (R00674, EC 4.2.1.20). Catalysed by tryptophan synthase alpha chain: trpA; tryptophan synthase beta chain: trpB.
  S-Adenosyl-L-methionine <=> S-Adenosylmethioninamine. S-Adenosyl-L-methionine + H+ <=> S-Adenosylmethioninamine + CO2 (R00178, EC 4.1.1.50). Catalysed by S-adenosylmethionine decarboxylase: speD (GXP68_17290).
  Urea-1-carboxylate <=> CO2. Urea-1-carboxylate + H2O <=> 2 CO2 + 2 Ammonia (R00005, EC 3.5.1.54). Catalysed by allophanate hydrolase: atzF (GXP68_00355).
  L-Arginine <=> Agmatine. L-Arginine <=> Agmatine + CO2 (R00566, EC 4.1.1.19). Catalysed by arginine decarboxylase: speA (GXP68_02810).
  Agmatine <=> Putrescine. Agmatine + H2O <=> Putrescine + Urea (R01157, EC 3.5.3.11). Catalysed by agmatinase: speB (GXP68_02815), GXP68_22230.
  Prephenate <=> 3-(4-Hydroxyphenyl)pyruvate. Prephenate + NAD+ <=> 3-(4-Hydroxyphenyl)pyruvate + CO2 + NADH + H+ (R01728, EC 1.3.1.12). Catalysed by chorismate mutase / prephenate dehydrogenase: tyrA.
  Isocitrate <=> Oxalosuccinate. Isocitrate + NADP+ <=> Oxalosuccinate + NADPH + H+ (R01899, EC 1.1.1.42). Catalysed by isocitrate dehydrogenase: icd (GXP68_07835).
  Oxalosuccinate <=> 2-Oxoglutarate. Oxalosuccinate <=> 2-Oxoglutarate + CO2 (R00268, EC 1.1.1.42). Catalysed by isocitrate dehydrogenase: icd.
  (S)-Malate <=> Oxaloacetate. (S)-Malate + Quinone <=> Oxaloacetate + Hydroquinone (R00361, EC 1.1.5.4). Catalysed by malate dehydrogenase (quinone): mqo (GXP68_00555).
  (S)-Malate <=> Fumarate. (S)-Malate <=> Fumarate + H2O (R01082, EC 4.2.1.2). Catalysed by fumarate hydratase, class I: GXP68_03145; fumarate hydratase, class II: fumC (GXP68_10780).
  D-Glucose 1-phosphate <=> alpha-D-Glucose 6-phosphate (R00959, EC 5.4.2.2). Catalysed by phosphoglucomutase: pgm (GXP68_15035).
  alpha-D-Glucose 6-phosphate <=> beta-D-Glucose 6-phosphate (R02739, EC 5.3.1.9). Catalysed by glucose-6-phosphate isomerase: pgi (GXP68_01760).
  beta-D-Glucose 6-phosphate <=> D-Glucono-1,5-lactone 6-phosphate. beta-D-Glucose 6-phosphate + NADP+ <=> D-Glucono-1,5-lactone 6-phosphate + NADPH + H+ (R02736, EC 1.1.1.363, 1.1.1.49). Catalysed by glucose-6-phosphate 1-dehydrogenase: zwf (GXP68_09685).
  D-Glucono-1,5-lactone 6-phosphate <=> 6-Phospho-D-gluconate. D-Glucono-1,5-lactone 6-phosphate + H2O <=> 6-Phospho-D-gluconate (R02035, EC 3.1.1.31). Catalysed by 6-phosphogluconolactonase: pgl (GXP68_09690).
  6-Phospho-D-gluconate <=> D-Ribulose 5-phosphate. 6-Phospho-D-gluconate + NADP+ <=> D-Ribulose 5-phosphate + CO2 + NADPH + H+ (R01528, EC 1.1.1.44). Catalysed by 6-phosphogluconate dehydrogenase: gndA (GXP68_11720).
  6-Phospho-D-gluconate <=> D-Ribulose 5-phosphate. 6-Phospho-D-gluconate + NAD+ <=> D-Ribulose 5-phosphate + CO2 + NADH + H+ (R10221, EC 1.1.1.343). Catalysed by 6-phosphogluconate dehydrogenase: gndA.
  beta-D-Glucose 6-phosphate <=> D-Glucono-1,5-lactone 6-phosphate. beta-D-Glucose 6-phosphate + NAD+ <=> D-Glucono-1,5-lactone 6-phosphate + NADH + H+ (R10907, EC 1.1.1.363). Catalysed by glucose-6-phosphate 1-dehydrogenase: zwf.
  alpha-D-Glucose 6-phosphate <=> beta-D-Fructose 6-phosphate (R02740, EC 5.3.1.9). Catalysed by glucose-6-phosphate isomerase: pgi.
  alpha-D-Glucose 6-phosphate <=> D-Fructose 6-phosphate (R13199, EC 5.3.1.9). Catalysed by glucose-6-phosphate isomerase: pgi.
  D-Glucose 1-phosphate <=> D-Glucose 6-phosphate (R08639, EC 5.4.2.2). Catalysed by phosphoglucomutase: pgm.
  D-Glucose 6-phosphate <=> D-Glucose. ATP + D-Glucose <=> ADP + D-Glucose 6-phosphate (R00299, EC 2.7.1.2). Catalysed by glucokinase: glk (GXP68_06205).
  D-Glucose 6-phosphate <=> D-Fructose 6-phosphate (R00771, EC 5.3.1.9). Catalysed by glucose-6-phosphate isomerase: pgi.
  Starch <=> D-Glucose 1-phosphate. Starch + Orthophosphate <=> Amylose + D-Glucose 1-phosphate (R02111, EC 2.4.1.1). Catalysed by glycogen phosphorylase: glgP (GXP68_00870), malP (GXP68_00955), malP (GXP68_18895); 4-alpha-glucanotransferase: malQ (GXP68_00960).
  L-Homoserine <=> O-Succinyl-L-homoserine. Succinyl-CoA + L-Homoserine <=> CoA + O-Succinyl-L-homoserine (R01777, EC 2.3.1.46). Catalysed by homoserine O-succinyltransferase/O-acetyltransferase: metA (GXP68_01675).
  O-Succinyl-L-homoserine <=> Succinate + L-Cystathionine. O-Succinyl-L-homoserine + L-Cysteine <=> L-Cystathionine + Succinate (R03260, EC 2.5.1.48). Catalysed by cystathionine gamma-synthase: metB (GXP68_20605).
  Succinate <=> Succinyl-CoA. ATP + Succinate + CoA <=> ADP + Orthophosphate + Succinyl-CoA (R00405, EC 6.2.1.5). Catalysed by succinyl-CoA synthetase alpha subunit: sucD (GXP68_14895); succinyl-CoA synthetase beta subunit: sucC (GXP68_14900).
  Succinate <=> Fumarate. Quinone + Succinate <=> Hydroquinone + Fumarate (R02164, EC 1.3.5.1). Catalysed by succinate dehydrogenase flavoprotein subunit: sdhA (GXP68_14920); succinate dehydrogenase iron-sulfur subunit: GXP68_14915; succinate dehydrogenase cytochrome b subunit: sdhC (GXP68_14930); succinate dehydrogenase membrane anchor subunit: sdhD (GXP68_14925); succinate dehydrogenase flavoprotein subunit: frdA (GXP68_19540); succinate dehydrogenase iron-sulfur subunit: GXP68_19545; succinate dehydrogenase subunit C: frdC (GXP68_19550); succinate dehydrogenase subunit D: frdD (GXP68_19555).
  L-Threonine <=> Glycine. L-Threonine <=> Glycine + Acetaldehyde (R00751, EC 4.1.2.48). Catalysed by threonine aldolase: ltaE (GXP68_13870).
  L-Threonine <=> 2-Oxobutanoate. L-Threonine <=> 2-Oxobutanoate + Ammonia (R00996, EC 4.3.1.19). Catalysed by threonine dehydratase: ilvA.
  Fe-coproporphyrin III <=> Coproporphyrin III. Fe-coproporphyrin III + 2 H+ <=> Coproporphyrin III + Fe2+ (R11329, EC 4.99.1.9). Catalysed by protoporphyrin/coproporphyrin ferrochelatase: hemH.
  Aminofructose 6-phosphate <=> Iminoerythrose 4-phosphate. Aminofructose 6-phosphate + D-Ribose 5-phosphate <=> Iminoerythrose 4-phosphate + Sedoheptulose 7-phosphate (R06590, EC 2.2.1.1). Catalysed by transketolase: tkt, GXP68_06635, GXP68_06640.
  AMP <=> ADP. ATP + AMP <=> 2 ADP (R00127, EC 2.7.4.3). Catalysed by adenylate kinase: adk (GXP68_04815).
  IMP <=> 1-(5'-Phosphoribosyl)-5-formamido-4-imidazolecarboxamide. IMP + H2O <=> 1-(5'-Phosphoribosyl)-5-formamido-4-imidazolecarboxamide (R01127, EC 3.5.4.10). Catalysed by phosphoribosylaminoimidazolecarboxamide formyltransferase / IMP cyclohydrolase: purH (GXP68_19705).
  IMP <=> Xanthosine 5'-phosphate. IMP + NAD+ + H2O <=> Xanthosine 5'-phosphate + NADH + H+ (R01130, EC 1.1.1.205). Catalysed by IMP dehydrogenase: guaB (GXP68_15500).
  Xanthosine 5'-phosphate <=> Xanthine. Xanthosine 5'-phosphate + Diphosphate <=> Xanthine + 5-Phospho-alpha-D-ribose 1-diphosphate (R02142, EC 2.4.2.22, 2.4.2.8). Catalysed by hypoxanthine phosphoribosyltransferase: hpt (GXP68_17265); xanthine phosphoribosyltransferase: gpt (GXP68_16110).
  Xanthosine 5'-phosphate <=> Xanthosine. Xanthosine 5'-phosphate + H2O <=> Xanthosine + Orthophosphate (R02719, EC 3.1.3.5). Catalysed by 5'-nucleotidase: GXP68_15105; 5'/3'-nucleotidase: surE (GXP68_16955).
  Xanthosine <=> Xanthine. Xanthosine + Orthophosphate <=> Xanthine + alpha-D-Ribose 1-phosphate (R02297, EC 2.4.2.1). Catalysed by purine-nucleoside phosphorylase: deoD (GXP68_13025), deoD (GXP68_17850); purine/pyrimidine-nucleoside phosphorylase: ppnP (GXP68_04320).
  L-Asparagine <=> L-Aspartate. ATP + L-Aspartate + Ammonia <=> AMP + Diphosphate + L-Asparagine (R00483, EC 6.3.1.1). Catalysed by aspartate--ammonia ligase: asnA (GXP68_21120).
  L-Asparagine <=> L-Aspartate. L-Asparagine + H2O <=> L-Aspartate + Ammonia (R00485, EC 3.5.1.1). Catalysed by L-asparaginase: ansA (GXP68_09860); L-asparaginase / beta-aspartyl-peptidase: GXP68_14015.
  Sulfate <=> Adenylyl sulfate. ATP + Sulfate <=> Diphosphate + Adenylyl sulfate (R00529, EC 2.7.7.4). Catalysed by sulfate adenylyltransferase subunit 1: cysN (GXP68_16990); sulfate adenylyltransferase subunit 2: cysD (GXP68_16995).
  L-Asparagine <=> L-Aspartate. ATP + L-Aspartate + L-Glutamine + H2O <=> AMP + Diphosphate + L-Asparagine + L-Glutamate (R00578, EC 6.3.5.4). Catalysed by asparagine synthase (glutamine-hydrolysing): asnB (GXP68_15110).
  N-Acetylornithine <=> L-Ornithine. N-Acetylornithine + H2O <=> Acetate + L-Ornithine (R00669, EC 3.5.1.16). Catalysed by acetylornithine deacetylase: GXP68_10060, argE (GXP68_20585), argE (GXP68_22200).
  (S)-Lactate <=> Pyruvate. (S)-Lactate + NAD+ <=> Pyruvate + NADH + H+ (R00703, EC 1.1.1.27). Catalysed by L-lactate dehydrogenase: GXP68_04980.
  Ethanol <=> Acetaldehyde. Ethanol + NADP+ <=> Acetaldehyde + NADPH + H+ (R00746, EC 1.1.1.2). Catalysed by alcohol dehydrogenase (NADP+): GXP68_12730.
  Ethanol <=> Acetaldehyde. Ethanol + NAD+ <=> Acetaldehyde + NADH + H+ (R00754, EC 1.1.1.1). Catalysed by S-(hydroxymethyl)glutathione dehydrogenase / alcohol dehydrogenase: GXP68_13975.
  5-Phosphoribosylamine <=> 5-Phospho-alpha-D-ribose 1-diphosphate. 5-Phosphoribosylamine + Diphosphate + L-Glutamate <=> L-Glutamine + 5-Phospho-alpha-D-ribose 1-diphosphate + H2O (R01072, EC 2.4.2.14). Catalysed by amidophosphoribosyltransferase: purF (GXP68_06560).
  L-Leucine <=> 4-Methyl-2-oxopentanoate. L-Leucine + 2-Oxoglutarate <=> 4-Methyl-2-oxopentanoate + L-Glutamate (R01090, EC 2.6.1.42). Catalysed by branched-chain amino acid aminotransferase: GXP68_20440.
  Butanoyl-CoA <=> Crotonoyl-CoA. Butanoyl-CoA + NAD+ <=> Crotonoyl-CoA + NADH + H+ (R01171, EC 1.3.1.44). Catalysed by enoyl-[acyl-carrier protein] reductase / trans-2-enoyl-CoA reductase (NAD+): GXP68_07370.
  alpha-D-Glucose <=> beta-D-Glucose (R01602, EC 5.1.3.3). Catalysed by aldose 1-epimerase: galM (GXP68_14760).
  beta-D-Glucose <=> beta-D-Glucose 6-phosphate. ATP + beta-D-Glucose <=> ADP + beta-D-Glucose 6-phosphate (R01600, EC 2.7.1.2). Catalysed by glucokinase: glk.
  Apo-[acyl-carrier protein] <=> Acyl-carrier protein. CoA + Apo-[acyl-carrier protein] <=> Adenosine 3',5'-bisphosphate + Acyl-carrier protein (R01625, EC 2.7.8.7). Catalysed by holo-[acyl-carrier protein] synthase: GXP68_04160.
  alpha-D-Glucose <=> alpha-D-Glucose 6-phosphate. ATP + alpha-D-Glucose <=> ADP + alpha-D-Glucose 6-phosphate (R01786, EC 2.7.1.2). Catalysed by glucokinase: glk.
  (S)-3-Hydroxybutanoyl-CoA <=> Acetoacetyl-CoA. (S)-3-Hydroxybutanoyl-CoA + NAD+ <=> Acetoacetyl-CoA + NADH + H+ (R01975, EC 1.1.1.35). Catalysed by 3-hydroxyacyl-CoA dehydrogenase / enoyl-CoA hydratase / 3-hydroxybutyryl-CoA epimerase: fadJ (GXP68_06425); 3-hydroxyacyl-CoA dehydrogenase / enoyl-CoA hydratase / 3-hydroxybutyryl-CoA epimerase / enoyl-CoA isomerase: fadB (GXP68_19900).
  N-Acetylornithine <=> N-Acetyl-L-glutamate 5-semialdehyde. N-Acetylornithine + 2-Oxoglutarate <=> N-Acetyl-L-glutamate 5-semialdehyde + L-Glutamate (R02283, EC 2.6.1.11). Catalysed by acetylornithine/N-succinyldiaminopimelate aminotransferase: GXP68_01210.
  Prunasin <=> Mandelonitrile. Prunasin + H2O <=> Mandelonitrile + D-Glucose (R02558, EC 3.2.1.21). Catalysed by beta-glucosidase: bglX; beta-glucosidase: GXP68_18480.
  Prunasin <=> Amygdalin. Prunasin + D-Glucose <=> Amygdalin + H2O (R02985, EC 3.2.1.21). Catalysed by beta-glucosidase: bglX; beta-glucosidase: GXP68_18480.
  (S)-3-Hydroxybutanoyl-CoA <=> Crotonoyl-CoA. (S)-3-Hydroxybutanoyl-CoA <=> Crotonoyl-CoA + H2O (R03026, EC 4.2.1.17). Catalysed by 3-hydroxyacyl-CoA dehydrogenase / enoyl-CoA hydratase / 3-hydroxybutyryl-CoA epimerase: fadJ; 3-hydroxyacyl-CoA dehydrogenase / enoyl-CoA hydratase / 3-hydroxybutyryl-CoA epimerase / enoyl-CoA isomerase: fadB.
  (S,S)-Butane-2,3-diol <=> (S)-Acetoin. (S,S)-Butane-2,3-diol + NAD+ <=> (S)-Acetoin + NADH + H+ (R03707, EC 1.1.1.76). Catalysed by meso-butanediol dehydrogenase / (S,S)-butanediol dehydrogenase / diacetyl reductase: GXP68_19995.
  5-Phosphoribosylamine <=> 5'-Phosphoribosylglycinamide. ATP + 5-Phosphoribosylamine + Glycine <=> ADP + Orthophosphate + 5'-Phosphoribosylglycinamide (R04144, EC 6.3.4.13). Catalysed by phosphoribosylamine---glycine ligase: purD (GXP68_19710).
  5'-Phosphoribosylglycinamide <=> 5'-Phosphoribosyl-N-formylglycinamide. 10-Formyltetrahydrofolate + 5'-Phosphoribosylglycinamide <=> Tetrahydrofolate + 5'-Phosphoribosyl-N-formylglycinamide (R04325, EC 2.1.2.2). Catalysed by phosphoribosylglycinamide formyltransferase 1: purN (GXP68_05565).
  2-(Formamido)-N1-(5'-phosphoribosyl)acetamidine <=> Aminoimidazole ribotide. ATP + 2-(Formamido)-N1-(5'-phosphoribosyl)acetamidine <=> ADP + Orthophosphate + Aminoimidazole ribotide (R04208, EC 6.3.3.1). Catalysed by phosphoribosylformylglycinamidine cyclo-ligase: purM (GXP68_05570).
  Aminoimidazole ribotide <=> 5-Carboxyamino-1-(5-phospho-D-ribosyl)imidazole. ATP + Aminoimidazole ribotide + HCO3- <=> ADP + Orthophosphate + 5-Carboxyamino-1-(5-phospho-D-ribosyl)imidazole (R07404, EC 6.3.4.18). Catalysed by 5-(carboxyamino)imidazole ribonucleotide synthase: purK (GXP68_04940).
  5-Carboxyamino-1-(5-phospho-D-ribosyl)imidazole <=> 1-(5-Phospho-D-ribosyl)-5-amino-4-imidazolecarboxylate (R07405, EC 5.4.99.18). Catalysed by 5-(carboxyamino)imidazole ribonucleotide mutase: purE (GXP68_04945).
  1-(5-Phospho-D-ribosyl)-5-amino-4-imidazolecarboxylate <=> 1-(5'-Phosphoribosyl)-5-amino-4-(N-succinocarboxamide)-imidazole. ATP + 1-(5-Phospho-D-ribosyl)-5-amino-4-imidazolecarboxylate + L-Aspartate <=> ADP + Orthophosphate + 1-(5'-Phosphoribosyl)-5-amino-4-(N-succinocarboxamide)-imidazole (R04591, EC 6.3.2.6). Catalysed by phosphoribosylaminoimidazole-succinocarboxamide synthase: purC (GXP68_05625).
  1-(5'-Phosphoribosyl)-5-amino-4-(N-succinocarboxamide)-imidazole <=> 1-(5'-Phosphoribosyl)-5-amino-4-imidazolecarboxamide. 1-(5'-Phosphoribosyl)-5-amino-4-(N-succinocarboxamide)-imidazole <=> Fumarate + 1-(5'-Phosphoribosyl)-5-amino-4-imidazolecarboxamide (R04559, EC 4.3.2.2). Catalysed by adenylosuccinate lyase: purB (GXP68_07810).
  1-(5'-Phosphoribosyl)-5-amino-4-imidazolecarboxamide <=> 1-(5'-Phosphoribosyl)-5-formamido-4-imidazolecarboxamide. 10-Formyltetrahydrofolate + 1-(5'-Phosphoribosyl)-5-amino-4-imidazolecarboxamide <=> Tetrahydrofolate + 1-(5'-Phosphoribosyl)-5-formamido-4-imidazolecarboxamide (R04560, EC 2.1.2.3). Catalysed by phosphoribosylaminoimidazolecarboxamide formyltransferase / IMP cyclohydrolase: purH.
  5'-Phosphoribosylglycinamide <=> 5'-Phosphoribosyl-N-formylglycinamide. Formate + ATP + 5'-Phosphoribosylglycinamide <=> ADP + Orthophosphate + 5'-Phosphoribosyl-N-formylglycinamide (R06974, EC 6.3.1.21). Catalysed by phosphoribosylglycinamide formyltransferase 2: purT (GXP68_08005).
  (2S,3S)-3-Hydroxy-2-methylbutanoyl-CoA <=> 2-Methylacetoacetyl-CoA. (2S,3S)-3-Hydroxy-2-methylbutanoyl-CoA + NAD+ <=> 2-Methylacetoacetyl-CoA + NADH + H+ (R04203, EC 1.1.1.35). Catalysed by 3-hydroxyacyl-CoA dehydrogenase / enoyl-CoA hydratase / 3-hydroxybutyryl-CoA epimerase: fadJ; 3-hydroxyacyl-CoA dehydrogenase / enoyl-CoA hydratase / 3-hydroxybutyryl-CoA epimerase / enoyl-CoA isomerase: fadB.
  (2S,3S)-3-Hydroxy-2-methylbutanoyl-CoA <=> 2-Methylbut-2-enoyl-CoA. (2S,3S)-3-Hydroxy-2-methylbutanoyl-CoA <=> 2-Methylbut-2-enoyl-CoA + H2O (R04204, EC 4.2.1.17). Catalysed by 3-hydroxyacyl-CoA dehydrogenase / enoyl-CoA hydratase / 3-hydroxybutyryl-CoA epimerase: fadJ; 3-hydroxyacyl-CoA dehydrogenase / enoyl-CoA hydratase / 3-hydroxybutyryl-CoA epimerase / enoyl-CoA isomerase: fadB.
  2-Octaprenyl-6-methoxy-1,4-benzoquinone <=> 2-Octaprenyl-3-methyl-6-methoxy-1,4-benzoquinone. 2-Octaprenyl-6-methoxy-1,4-benzoquinone + S-Adenosyl-L-methionine <=> 2-Octaprenyl-3-methyl-6-methoxy-1,4-benzoquinone + S-Adenosyl-L-homocysteine (R04990). Catalysed by demethylmenaquinone methyltransferase / 2-methoxy-6-polyprenyl-1,4-benzoquinol methylase: ubiE.
  2-Octaprenyl-3-methyl-5-hydroxy-6-methoxy-1,4-benzoquinone <=> Ubiquinone-8. 2-Octaprenyl-3-methyl-5-hydroxy-6-methoxy-1,4-benzoquinone + S-Adenosyl-L-methionine <=> Ubiquinone-8 + S-Adenosyl-L-homocysteine (R05614, EC 2.1.1.64). Catalysed by 2-polyprenyl-6-hydroxyphenyl methylase / 3-demethylubiquinone-9 3-methyltransferase: ubiG.
  meso-2,3-Butanediol <=> (R)-Acetoin. meso-2,3-Butanediol + NAD+ <=> (R)-Acetoin + NADH + H+ (R10505, EC 1.1.1.-). Catalysed by meso-butanediol dehydrogenase / (S,S)-butanediol dehydrogenase / diacetyl reductase: GXP68_19995.
  UDP-glucose <=> D-Glucose 1-phosphate. UTP + D-Glucose 1-phosphate <=> Diphosphate + UDP-glucose (R00289, EC 2.7.7.9). Catalysed by UTP--glucose-1-phosphate uridylyltransferase: galU (GXP68_11790).
  D-Fructose <=> D-Fructose 6-phosphate. ATP + D-Fructose <=> ADP + D-Fructose 6-phosphate (R00760, EC 2.7.1.4). Catalysed by fructokinase: mak (GXP68_04330).
  Sucrose <=> D-Fructose. Sucrose + H2O <=> D-Fructose + D-Glucose (R00801, EC 3.2.1.20). Catalysed by alpha-glucosidase: GXP68_15510.
  Enzyme N6-(dihydrolipoyl)lysine + NAD+ <=> Enzyme N6-(lipoyl)lysine + NADH + H+ (R07618, EC 1.8.1.4). Catalysed by dihydrolipoyl dehydrogenase: lpdA.
  Sinigrin-6-phosphate + H2O <=> Allyl isothiocyanate + Sulfate + D-Glucose 6-phosphate (R13792, EC 3.2.1.86). Catalysed by 6-phospho-beta-glucosidase: GXP68_00815, ascB (GXP68_11910), GXP68_15490, GXP68_18410.

## Other genes on the map
  glpE (GXP68_00910): thiosulfate sulfurtransferase GlpE [K02439; EC 2.8.1.1]
  plsX (GXP68_07635): phosphate acyltransferase PlsX [K03621; EC 2.3.1.274]

## Modules complete in this genome
  Valine/isoleucine biosynthesis, pyruvate => valine / 2-oxobutanoate => isoleucine (M00019)
  Cysteine biosynthesis, serine => cysteine (M00021)
  Shikimate pathway, phosphoenolpyruvate + erythrose-4P => chorismate (M00022)
  Phenylalanine biosynthesis, chorismate => phenylpyruvate => phenylalanine (M00024)
  Riboflavin biosynthesis, plants and bacteria, GTP => riboflavin/FMN/FAD (M00125)
  Glyoxylate cycle (M00012)
  Pantothenate biosynthesis, valine/L-aspartate => pantothenate (M00119)
  Threonine biosynthesis, aspartate => homoserine => threonine (M00018)
  Heme biosynthesis, plants and bacteria, glutamate => heme (M00121)
  Leucine biosynthesis, 2-oxoisovalerate => 2-oxoisocaproate (M00432)
  Siroheme biosynthesis, glutamyl-tRNA => siroheme (M00846)

## Related pathways
  Glycolysis / Gluconeogenesis; Citrate cycle (TCA cycle); Pentose phosphate pathway; Ascorbate and aldarate metabolism; Mycolic acid biosynthesis; Ubiquinone and other terpenoid-quinone biosynthesis; Arginine biosynthesis; Purine metabolism; Alanine, aspartate and glutamate metabolism; Glycine, serine and threonine metabolism; Monobactam biosynthesis; Cysteine and methionine metabolism; Valine, leucine and isoleucine degradation; Valine, leucine and isoleucine biosynthesis; Lysine biosynthesis; Carbapenem biosynthesis; Histidine metabolism; Tryptophan metabolism; Phenylalanine, tyrosine and tryptophan biosynthesis; Novobiocin biosynthesis; Phosphonate and phosphinate metabolism; Cyanoamino acid metabolism; Starch and sucrose metabolism; Streptomycin biosynthesis; Polyketide sugar unit biosynthesis; Acarbose and validamycin biosynthesis; Glycerophospholipid metabolism; alpha-Linolenic acid metabolism; Glyoxylate and dicarboxylate metabolism; Butanoate metabolism; Riboflavin metabolism; Pantothenate and CoA biosynthesis; Porphyrin metabolism; Terpenoid backbone biosynthesis; Biosynthesis of various plant secondary metabolites
